Arachidonic acid metabolism in Shewanella pealeana (strain ATCC 700345 / ANG-SQ1)
Subsystem of Path2Models BMID000000141049, a genome-scale metabolic model of Shewanella pealeana (strain ATCC 700345 / ANG-SQ1). It holds 4 reactions and 5 genes.
The model assigns no subsystems; reactions are grouped by the KEGG pathway of their KEGG reaction, so a group may be only a fragment of its pathway. Arrows are two-way because the pipeline did not curate directions.

reaction | equation | compartment | EC | gene rule | PMID
MNXR17089_i: Glutathione: 15-HPETE oxidoreductase | 15(S)-HPETE(1-) + 2 glutathione <=> glutathione disulfide(2-) + H2O + 15(S)-HETE(1-) | intracellular | 1.11.1.9 | Spea_2964 | -
MNXR60350_i: Glutathione: 5-HPETE oxidoreductase | 2 glutathione + 5(S)-HPTE <=> glutathione disulfide(2-) + H2O + 5-hydroxy-6E,8Z,11Z,14Z-icosatetraenoate | intracellular | 1.11.1.9 | Spea_2964 | -
MNXR48431_i: Phosphatidylcholine 2-acylhydrolase | arachidonate + 1-acylglycerophosphocholine <=> a 1,2-diacyl-sn-glycero-3-phosphocholine + H2O | intracellular | 3.1.1.4 | Spea_0661 or Spea_2290 | -
MNXR59551_i: (5-Glutamyl)-peptide:amino-acid 5-glutamyltransferase | H(+) + an L-amino acid + leukotriene C4 <=> 5-L-glutamyl amino acid + leukotriene D4 | intracellular | 2.3.2.2 | Spea_1864 or MetaCyc_GHG5_1953_MONOMER | -